Pyruvate metabolism in Streptococcus pneumoniae GA40410
Subsystem of AGORA2 Streptococcus pneumoniae GA40410, a genome-scale metabolic model of Streptococcus pneumoniae GA40410, version 2.01. It holds 15 reactions and 17 genes.

reaction | equation | compartment | EC | gene rule | PMID
acetaldehyde dehydrogenase (acetylating) | Acetaldehyde + CoA + NAD+ <-> Acetyl-CoA + H+ + NADH | cytosol | 1.2.1.10 | - | -
Acetyl-CoA:carbon-dioxide ligase (ADP-forming) | Acetyl-CoA + Carboxybiotin-carboxyl-carrier protein -> Holocarboxylase (biotin covalent bound to Lys residue of apoC) + Malonyl-CoA | cytosol | 6.4.1.2 | CN43_RS05395 and CN43_RS05390 | -
phosphotransacetylase | Acetyl-CoA + phosphate <-> Acetyl phosphate + CoA | cytosol | 2.3.1.8 | CN43_RS08800 | -
acetate kinase | Acetate + ATP <-> Acetyl phosphate + ADP | cytosol | 2.7.2.1 | CN43_RS12980 | -
alcohol dehydrogenase (glycerol) | D-Glyceraldehyde + H+ + NADH <-> Glycerol + NAD+ | cytosol | 1.1.1.1 | CN43_RS11910 or CN43_RS04800 | -
Lactaldehyde Dehydrogenase | H2O + (S)-lactaldehyde + NAD+ -> 2 H+ + L-lactate + NADH | cytosol | 1.2.1.22 | CN43_RS13645 | -
L-Lactate dehydrogenase, irreversible | 2 Ferricytochrome c + L-lactate -> 2 Ferrocytochrome C + 2 H+ + Pyruvate | cytosol | - | CN43_RS08955 | -
pyruvate formate lyase | CoA + Pyruvate -> Acetyl-CoA + Formate | cytosol | 2.3.1.54 | (CN43_RS04640 or CN43_RS05535) or (CN43_RS12575 or CN43_RS04610) | -
pyruvate oxidase | H+ + O2 + phosphate + Pyruvate -> Acetyl phosphate + CO2 + Hydrogen peroxide | cytosol | 1.2.3.3 | CN43_RS06740 | -
L-Lactate dehydrogenase (ubiquinone) | L-lactate + Ubiquinone-8 -> Pyruvate + Ubiquinol-8 | cytosol | 1.1.2.3 | CN43_RS08955 | -
L-Lactate dehydrogenase (menaquinone) | L-lactate + Menaquinone 8 -> Menaquinol 8 + Pyruvate | cytosol | 1.1.2.3 | CN43_RS08955 | -
phosphoenolpyruvate carboxylase, reversible | H+ + Oxaloacetate + phosphate <-> CO2 + H2O + Phosphoenolpyruvate | cytosol | 4.1.1.31 | CN43_RS08650 | -
Dihydroxyacetone phosphotransferase | glycerone + Phosphoenolpyruvate -> Dihydroxyacetone phosphate + Pyruvate | cytosol | 2.7.1.121 | CN43_RS08070 or CN43_RS08070 | -
Hydroxyacylglutathione Hydrolase | H2O + (R)-S-lactoylglutathionate(1-) -> Reduced glutathione + H+ + D-lactate | cytosol | 3.1.2.6 | CN43_RS10835 | -
Lactoylglutathione Lyase | Reduced glutathione + methylglyoxal -> (R)-S-lactoylglutathionate(1-) | cytosol | 4.4.1.5 | CN43_RS07870 | -